AGORA2 Enterococcus faecalis B4270: Transport, extracellular (part 1 of 2)
Organism: Enterococcus faecalis B4270
174 reactions and 182 genes.

1. 1,5-Diaminopentane (cadaverine) export (15DAPt)
   1,5-Diaminopentane [cytosol] → 1,5-Diaminopentane [extracellular space]

2. 2-Oxobutanoate transport via proton symport, reversible (2OBUTt2r)
   2-Oxobutanoate [extracellular space] + H+ [extracellular space] ⇌ 2-Oxobutanoate [cytosol] + H+ [cytosol]

3. 4-aminobenzoic acid transport via proton symport (4ABZt2)
   4-Aminobenzoate [extracellular space] + H+ [extracellular space] → 4-Aminobenzoate [cytosol] + H+ [cytosol]

4. 5-Fluorouracil transport via Faciliated Diffusion (5FURAt)
   5-Fluorouracil [extracellular space] ⇌ 5-Fluorouracil [cytosol]

5. Acetaldehyde Reversible Transport (ACALDt)
   Acetaldehyde [extracellular space] ⇌ Acetaldehyde [cytosol]

6. N-acetylglucosamine transport via proton symport irreversible (ACGAMt2)
   N-acetyl-D-glucosamine [extracellular space] + H+ [extracellular space] → N-acetyl-D-glucosamine [cytosol] + H+ [cytosol]

7. N-Acetyl-D-glucosamine transport via PEP:Pyr PTS (ACGApts), EC 2.7.1.69
   N-acetyl-D-glucosamine [extracellular space] + Phosphoenolpyruvate [cytosol] → N-acetyl-D-glucosamine 6-phosphate(2-) [cytosol] + Pyruvate [cytosol]
   Genes: unknown gene and (SQG_RS13850 or SQG_RS09070 or SQG_RS09065) and (SQG_RS13850 or SQG_RS09065 or SQG_RS09070) and SQG_RS09900

8. Transport of Pyruvate Reversible via Proton Symport (PYRt2r)
   H+ [extracellular space] + Pyruvate [extracellular space] ⇌ H+ [cytosol] + Pyruvate [cytosol]

9. R acetoin diffusion (ACTNdiff)
   (R)-Acetoin [extracellular space] ⇌ (R)-Acetoin [cytosol]

10. acetate transporter (ACtr)
   Acetate [extracellular space] ⇌ Acetate [cytosol]

11. adenine transport in via proton symport (ADEt2)
   Adenine [extracellular space] + H+ [extracellular space] → Adenine [cytosol] + H+ [cytosol]

12. Adenosine Transport Cnt3 (ADNCNT3tc)
   Adenosine [extracellular space] + H+ [extracellular space] ⇌ Adenosine [cytosol] + H+ [cytosol]

13. Adenosylcobalamin transport via ABC system (ADOCBLabc)
   Adenosylcobalamin [extracellular space] + ATP [cytosol] + H2O [cytosol] → Adenosylcobalamin [cytosol] + ADP [cytosol] + H+ [cytosol] + phosphate [cytosol]
   Genes: 1157405.3.1557_56.peg

14. L-alanyl-L-aspartate transport via ABC system (ALAASPabc)
   L-alanyl-L-aspartate [extracellular space] + ATP [cytosol] + H2O [cytosol] → ADP [cytosol] + L-alanyl-L-aspartate [cytosol] + H+ [cytosol] + phosphate [cytosol]
   Genes: (SQG_RS05895 or SQG_RS10840) or (SQG_RS05885 or SQG_RS10830) or (SQG_RS10835 or SQG_RS05900) or (SQG_RS08550 or SQG_RS06890 or SQG_RS10815 or SQG_RS04385 or SQG_RS05570 or SQG_RS19150 or SQG_RS13840 or SQG_RS05880 or SQG_RS10350 or SQG_RS05765 or SQG_RS15150 or SQG_RS08675 or SQG_RS11640)

15. L-alanyl-L-glutamine transport via ABC system (ALAGLNabc)
   L-alanyl-L-glutamine [extracellular space] + ATP [cytosol] + H2O [cytosol] → ADP [cytosol] + L-alanyl-L-glutamine [cytosol] + H+ [cytosol] + phosphate [cytosol]
   Genes: (SQG_RS10840 or SQG_RS05895) or (SQG_RS10830 or SQG_RS05885) or (SQG_RS10835 or SQG_RS05900) or (SQG_RS10815 or SQG_RS04385 or SQG_RS08550 or SQG_RS06890 or SQG_RS13840 or SQG_RS19150 or SQG_RS05570 or SQG_RS11640 or SQG_RS15150 or SQG_RS08675 or SQG_RS05765 or SQG_RS10350 or SQG_RS05880)

16. L-alanyl-L-glutamate transport via ABC system (ALAGLUabc)
   L-alanyl-L-glutamate [extracellular space] + ATP [cytosol] + H2O [cytosol] → ADP [cytosol] + L-alanyl-L-glutamate [cytosol] + H+ [cytosol] + phosphate [cytosol]
   Genes: (SQG_RS05895 or SQG_RS10840) or (SQG_RS10830 or SQG_RS05885) or (SQG_RS10835 or SQG_RS05900) or (SQG_RS15150 or SQG_RS08675 or SQG_RS05765 or SQG_RS11640 or SQG_RS05880 or SQG_RS10350 or SQG_RS04385 or SQG_RS10815 or SQG_RS08550 or SQG_RS06890 or SQG_RS13840 or SQG_RS05570 or SQG_RS19150)

17. L-alanylglycine transport via ABC system (ALAGLYabc)
   L-alanylglycine [extracellular space] + ATP [cytosol] + H2O [cytosol] → ADP [cytosol] + L-alanylglycine [cytosol] + H+ [cytosol] + phosphate [cytosol]
   Genes: (SQG_RS10840 or SQG_RS05895) or (SQG_RS10830 or SQG_RS05885) or (SQG_RS10835 or SQG_RS05900) or (SQG_RS10350 or SQG_RS05880 or SQG_RS11640 or SQG_RS15150 or SQG_RS08675 or SQG_RS05765 or SQG_RS19150 or SQG_RS05570 or SQG_RS13840 or SQG_RS08550 or SQG_RS06890 or SQG_RS10815 or SQG_RS04385)

18. L-alanyl-L-histidine transport via ABC system (ALAHISabc)
   L-alanyl-L-histidine [extracellular space] + ATP [cytosol] + H2O [cytosol] → ADP [cytosol] + L-alanyl-L-histidine [cytosol] + H+ [cytosol] + phosphate [cytosol]
   Genes: (SQG_RS10840 or SQG_RS05895) or (SQG_RS10830 or SQG_RS05885) or (SQG_RS10835 or SQG_RS05900) or (SQG_RS19150 or SQG_RS05570 or SQG_RS13840 or SQG_RS08550 or SQG_RS06890 or SQG_RS04385 or SQG_RS10815 or SQG_RS10350 or SQG_RS05880 or SQG_RS11640 or SQG_RS15150 or SQG_RS08675 or SQG_RS05765)

19. L-alanyl-L-leucine transport via ABC system (ALALEUabc)
   L-alanyl-L-leucine [extracellular space] + ATP [cytosol] + H2O [cytosol] → ADP [cytosol] + L-alanyl-L-leucine [cytosol] + H+ [cytosol] + phosphate [cytosol]
   Genes: (SQG_RS10840 or SQG_RS05895) or (SQG_RS05885 or SQG_RS10830) or (SQG_RS10835 or SQG_RS05900) or (SQG_RS08550 or SQG_RS06890 or SQG_RS10815 or SQG_RS04385 or SQG_RS19150 or SQG_RS05570 or SQG_RS13840 or SQG_RS10350 or SQG_RS05880 or SQG_RS11640 or SQG_RS08675 or SQG_RS15150 or SQG_RS05765)

20. Transport of Alanine via Pat4 (ALAPAT4te)
   L-alanine [extracellular space] ⇌ L-alanine [cytosol]
   Genes: 1157405.3.1044.peg

21. L-alanyl-L-threonine transport via ABC system (ALATHRabc)
   L-alanyl-L-threonine [extracellular space] + ATP [cytosol] + H2O [cytosol] → ADP [cytosol] + L-alanyl-L-threonine [cytosol] + H+ [cytosol] + phosphate [cytosol]
   Genes: (SQG_RS10840 or SQG_RS05895) or (SQG_RS10830 or SQG_RS05885) or (SQG_RS05900 or SQG_RS10835) or (SQG_RS05880 or SQG_RS10350 or SQG_RS08675 or SQG_RS15150 or SQG_RS05765 or SQG_RS11640 or SQG_RS08550 or SQG_RS06890 or SQG_RS04385 or SQG_RS10815 or SQG_RS05570 or SQG_RS19150 or SQG_RS13840)

22. Allatoin transport in via proton symport (ALLTNt2r)
   Allantoin [extracellular space] + H+ [extracellular space] ⇌ Allantoin [cytosol] + H+ [cytosol]
   Genes: SQG_RS06645 or SQG_RS05375

23. arbutin transport via PEP:Pyr PTS (ARBTpts)
   Arbutin [extracellular space] + Phosphoenolpyruvate [cytosol] → Arbutin 6-phosphate [cytosol] + Pyruvate [cytosol]
   Genes: (SQG_RS14280 or SQG_RS07450 or SQG_RS18570) and unknown gene and SQG_RS09900 and (SQG_RS07450 or SQG_RS14280 or SQG_RS18570) and (SQG_RS18570 or SQG_RS14280 or SQG_RS07450)

24. L-arabinose transport via ABC system (ARBabc), EC 3.6.3.17
   L-arabinose [extracellular space] + ATP [cytosol] + H2O [cytosol] → ADP [cytosol] + L-arabinose [cytosol] + H+ [cytosol] + phosphate [cytosol]
   Genes: (SQG_RS17215 and SQG_RS17210 and SQG_RS17205) or SQG_RS10970

25. L-arginine transport via ABC system (ARGabc), EC 3.6.3.21
   L-arginine [extracellular space] + ATP [cytosol] + H2O [cytosol] → ADP [cytosol] + L-arginine [cytosol] + H+ [cytosol] + phosphate [cytosol]
   Genes: 1157405.3.212_30.peg or 1157405.3.843_30.peg

26. Y+Lat2 Utilized Transport (r1667)
   L-arginine [extracellular space] + Ornithine [cytosol] ⇌ L-arginine [cytosol] + Ornithine [extracellular space]
   Genes: 1157405.3.121.peg

27. L arginine transport in via proton symport (ARGt2)
   L-arginine [extracellular space] + H+ [extracellular space] → L-arginine [cytosol] + H+ [cytosol]

28. arsenobetaine transport in via ABC system (ARSENBabc)
   Arsenobetaine [extracellular space] + ATP [cytosol] + H2O [cytosol] → ADP [cytosol] + Arsenobetaine [cytosol] + H+ [cytosol] + phosphate [cytosol]
   Genes: SQG_RS18765 and SQG_RS18765 and SQG_RS18760

29. L-asparagine reversible transport via proton symport (ASNt2r)
   L-asparagine [extracellular space] + H+ [extracellular space] ⇌ L-asparagine [cytosol] + H+ [cytosol]

30. L-aspartate reversible transport via proton symport (ASPt2r)
   L-aspartate [extracellular space] + H+ [extracellular space] ⇌ L-aspartate [cytosol] + H+ [cytosol]

31. Calcium transport via proton antiport, irreversible (CAt4i)
   calcium(2+) [extracellular space] + H+ [cytosol] → calcium(2+) [cytosol] + H+ [extracellular space]

32. Cob(1)alamin transport via ABC system (CBL1abc), EC 3.6.3.33
   ATP [cytosol] + Cob(I)alamin [extracellular space] + H2O [cytosol] → ADP [cytosol] + Cob(I)alamin [cytosol] + H+ [cytosol] + phosphate [cytosol]
   Genes: SQG_RS14430 and SQG_RS14425 and SQG_RS14435 and unknown gene

33. Cob(II)alamin transport via ABC system (CBL2abc)
   ATP [cytosol] + Cob(II)alamin [extracellular space] + H2O [cytosol] → ADP [cytosol] + Cob(II)alamin [cytosol] + H+ [cytosol] + phosphate [cytosol]
   Genes: SQG_RS14435 and SQG_RS14430 and SQG_RS14425

34. cadmium transport out via ABC system (CD2abc1), EC 3.6.3.3, 3.6.3.46
   ATP [cytosol] + Cadmium [cytosol] + H2O [cytosol] → ADP [cytosol] + Cadmium [extracellular space] + H+ [cytosol] + phosphate [cytosol]
   Genes: SQG_RS10125 or SQG_RS13295 or SQG_RS10660 or SQG_RS18690

35. cellobiose transport via PEPPyr PTS (CELBpts)
   cellobiose [extracellular space] + Phosphoenolpyruvate [cytosol] → 6-Phospho-beta-D-glucosyl-(1,4)-D-glucose [cytosol] + Pyruvate [cytosol]
   Genes: (SQG_RS11355 and (SQG_RS07555 or SQG_RS11330 or SQG_RS15425 or SQG_RS12120 or SQG_RS13910 or SQG_RS11360 or SQG_RS17375 or SQG_RS10475)) or (SQG_RS15045 or SQG_RS12115 or SQG_RS11325 or SQG_RS11350)

36. L-cysteinylglycine transport via ABC system (CGLYabc)
   ATP [cytosol] + L-cysteinylglycine [extracellular space] + H2O [cytosol] → ADP [cytosol] + L-cysteinylglycine [cytosol] + H+ [cytosol] + phosphate [cytosol]
   Genes: (SQG_RS10840 or SQG_RS05895) or (SQG_RS05885 or SQG_RS10830) or (SQG_RS05900 or SQG_RS10835) or (SQG_RS05880 or SQG_RS10350 or SQG_RS15150 or SQG_RS08675 or SQG_RS05765 or SQG_RS11640 or SQG_RS05570 or SQG_RS19150 or SQG_RS13840 or SQG_RS08550 or SQG_RS06890 or SQG_RS10815 or SQG_RS04385)

37. choline transport via ABC system (CHLabc)
   ATP [cytosol] + Choline [extracellular space] + H2O [cytosol] → ADP [cytosol] + Choline [cytosol] + H+ [cytosol] + phosphate [cytosol]
   Genes: SQG_RS10620 and SQG_RS10615 and SQG_RS10610 and SQG_RS10625

38. Choline ABC transport (CHOLabc)
   ATP [cytosol] + Choline sulfate [extracellular space] + H2O [cytosol] → ADP [cytosol] + Choline sulfate [cytosol] + H+ [cytosol] + phosphate [cytosol]
   Genes: SQG_RS10610 and SQG_RS10620 and SQG_RS10615 and SQG_RS10625

39. citrate transport in via proton symport (CITt2)
   Citrate [extracellular space] + H+ [extracellular space] → Citrate [cytosol] + H+ [cytosol]

40. CO2 Transporter via Diffusion (CO2t)
   CO2 [extracellular space] ⇌ CO2 [cytosol]

41. cobalt transport in/out via permease (no H+) (COBALTt5)
   Co2+ [cytosol] ⇌ Co2+ [extracellular space]
   Genes: SQG_RS11200

42. L-carnitine transport via ABC system (CRNabc)
   ATP [cytosol] + L-Carnitine [extracellular space] + H2O [cytosol] → ADP [cytosol] + L-Carnitine [cytosol] + H+ [cytosol] + phosphate [cytosol]
   Genes: SQG_RS10625 and SQG_RS10620 and SQG_RS10610 and SQG_RS10615

43. cytosine transport in via proton symport (CSNt2)
   cytosine [extracellular space] + H+ [extracellular space] → cytosine [cytosol] + H+ [cytosol]
   Genes: SQG_RS06645

44. Crotono-betaine ABC transport (CTBTabc)
   ATP [cytosol] + crotonobetaine [extracellular space] + H2O [cytosol] → ADP [cytosol] + crotonobetaine [cytosol] + H+ [cytosol] + phosphate [cytosol]
   Genes: SQG_RS18765 and SQG_RS18765 and SQG_RS18760

45. L-cysteine reversible transport via proton symport (CYSt2r)
   L-cysteine [extracellular space] + H+ [extracellular space] ⇌ L-cysteine [cytosol] + H+ [cytosol]

46. Gemcitabine (2,2-difluorodeoxycytidine) Purine nucleoside ABC transporter (DFDCYTDabc)
   ATP [cytosol] + Gemcitabine [extracellular space] + H2O [cytosol] → ADP [cytosol] + Gemcitabine [cytosol] + H+ [cytosol] + phosphate [cytosol]
   Genes: 1157405.3.148_22.peg or 1157405.3.149_22.peg or 1157405.3.150_23.peg or 1157405.3.151_24.peg or 1157405.3.152_25.peg

47. 2,2-Difluorodeoxyuridine export (DFDURIte)
   2,2-Difluorodeoxyuridine [cytosol] → 2,2-Difluorodeoxyuridine [extracellular space]
   Genes: 1157405.3.148_22.peg or 1157405.3.149_22.peg or 1157405.3.150_23.peg or 1157405.3.151_24.peg or 1157405.3.152_25.peg

48. L-Dopa/Dopamine antiport (DOPA34DHPHEt)
   L-dopa [extracellular space] + Dopamine [cytosol] ⇌ L-dopa [cytosol] + Dopamine [extracellular space]
   Genes: 1157405.3.596.peg

49. L-Dopa/Dopamine antiport via Na+ and proton (DOPA34DHPHEt6)
   L-dopa [extracellular space] + Dopamine [cytosol] + H+ [cytosol] + Sodium [extracellular space] ⇌ L-dopa [cytosol] + Dopamine [extracellular space] + H+ [extracellular space] + Sodium [cytosol]
   Genes: 1157405.3.597.peg

50. Deoxyribose transport via ABC system (DRIBabc)
   ATP [cytosol] + 2-deoxy-D-ribose [extracellular space] + H2O [cytosol] → ADP [cytosol] + 2-deoxy-D-ribose [cytosol] + H+ [cytosol] + phosphate [cytosol]
   Genes: unknown gene and SQG_RS05190 and unknown genes

51. Ethanolamine transport in via proton symport (ETHAt2)
   Ethanolamine [extracellular space] + H+ [extracellular space] → Ethanolamine [cytosol] + H+ [cytosol]
   Genes: SQG_RS14335

52. ethanol reversible transport via proton symport (ETOHt2r)
   Ethanol [extracellular space] + H+ [extracellular space] ⇌ Ethanol [cytosol] + H+ [cytosol]

53. 5-fluorocytosine transport via Faciliated Diffusion (FCSNt)
   5-Fluorocytosine [extracellular space] ⇌ 5-Fluorocytosine [cytosol]

54. iron (II) transport via ABC system (FE2abc)
   ATP [cytosol] + Fe2+ [extracellular space] + H2O [cytosol] → ADP [cytosol] + Fe2+ [cytosol] + H+ [cytosol] + phosphate [cytosol]
   Genes: SQG_RS08435

55. iron (III) transport via ABC system (FE3abc), EC 3.6.3.30
   ATP [cytosol] + Fe3+ [extracellular space] + H2O [cytosol] → ADP [cytosol] + Fe3+ [cytosol] + H+ [cytosol] + phosphate [cytosol]

56. Ferrichrome transport via ABC module (FECRMabc)
   ATP [cytosol] + Ferrichrome [extracellular space] + H2O [cytosol] → ADP [cytosol] + Ferrichrome [cytosol] + H+ [cytosol] + phosphate [cytosol]
   Genes: (SQG_RS05775 and SQG_RS05770 and (SQG_RS05785 or SQG_RS05780)) or (unknown gene and SQG_RS04785 and unknown genes

57. Folate Transport by ABCa11 (FOLABCCte)
   ATP [cytosol] + Folate [cytosol] + H2O [cytosol] → ADP [cytosol] + Folate [extracellular space] + H+ [cytosol] + phosphate [cytosol]
   Genes: 1157405.3.888_25.peg

58. Folate secretion (FOLte)
   Folate [cytosol] → Folate [extracellular space]

59. formate transport in via proton symport (FORt2r)
   Formate [extracellular space] + H+ [extracellular space] ⇌ Formate [cytosol] + H+ [cytosol]
   Genes: SQG_RS05710 or SQG_RS13225

60. D-fructose transport via PEP:Pyr PTS (FRUpts)
   D-Fructose [extracellular space] + Phosphoenolpyruvate [cytosol] → D-Fructose 1-phosphate [cytosol] + Pyruvate [cytosol]
   Genes: SQG_RS09930 and SQG_RS09900 and SQG_RS09930 and unknown gene and SQG_RS09930

61. Transport of D-Fructose via Uniport (FRUt1r)
   D-Fructose [extracellular space] ⇌ D-Fructose [cytosol]

62. Galactitol transport via PEP:Pyr PTS (GALTpts)
   galactitol [extracellular space] + Phosphoenolpyruvate [cytosol] → Galactitol 1-phosphate [cytosol] + Pyruvate [cytosol]
   Genes: unknown genes and SQG_RS09900 and unknown genes

63. D-galactose transport via ABC system (GALabc), EC 3.6.3.17
   ATP [cytosol] + D-Galactose [extracellular space] + H2O [cytosol] → ADP [cytosol] + D-Galactose [cytosol] + H+ [cytosol] + phosphate [cytosol]

64. Galactose Transport (Uniport) (GALt1r)
   D-Galactose [extracellular space] ⇌ D-Galactose [cytosol]

65. D-glucosamine transport via PEP:Pyr PTS (GAMpts)
   D-Glucosamine [extracellular space] + Phosphoenolpyruvate [cytosol] → D-Glucosamine 6-phosphate [cytosol] + Pyruvate [cytosol]
   Genes: unknown gene and SQG_RS09900

66. gbbtn[c] ABC transport (GBBTNabc)
   ATP [cytosol] + gamma-butyrobetaine [extracellular space] + H2O [cytosol] → ADP [cytosol] + gamma-butyrobetaine [cytosol] + H+ [cytosol] + phosphate [cytosol]
   Genes: SQG_RS18765 and SQG_RS18760 and SQG_RS18765

67. D-gluconate transport via proton symport, reversible (GLCNt2r)
   D-gluconate [extracellular space] + H+ [extracellular space] ⇌ D-gluconate [cytosol] + H+ [cytosol]

68. D-glucose transport via ABC system (GLCabc), EC 3.6.3.17
   ATP [cytosol] + D-glucose [extracellular space] + H2O [cytosol] → ADP [cytosol] + D-glucose [cytosol] + H+ [cytosol] + phosphate [cytosol]
   Genes: (SQG_RS17215 and SQG_RS17210 and SQG_RS17205) or SQG_RS10970

69. D-glucose transport via PEP:Pyr PTS (GLCpts)
   D-glucose [extracellular space] + Phosphoenolpyruvate [cytosol] → D-Glucose 6-phosphate [cytosol] + Pyruvate [cytosol]
   Genes: unknown genes and SQG_RS17980) or (unknown gene and SQG_RS17980 and unknown genes and SQG_RS09900) or ((SQG_RS04220 or SQG_RS11065) and (SQG_RS11065 or SQG_RS04220))

70. L-glutamine transport via ABC system (GLNabc), EC 3.6.3.21
   ATP [cytosol] + L-glutamine [extracellular space] + H2O [cytosol] → ADP [cytosol] + L-glutamine [cytosol] + H+ [cytosol] + phosphate [cytosol]
   Genes: 1157405.3.1591_24.peg

71. L-glutamate transport via proton symport, reversible (GLUt2r)
   L-glutamate [extracellular space] + H+ [extracellular space] ⇌ L-glutamate [cytosol] + H+ [cytosol]
   Genes: SQG_RS08010

72. Glycyl-L-asparagine transport via ABC system (GLYASNabc)
   ATP [cytosol] + Glycyl-L-asparagine [extracellular space] + H2O [cytosol] → ADP [cytosol] + Glycyl-L-asparagine [cytosol] + H+ [cytosol] + phosphate [cytosol]
   Genes: (SQG_RS05895 or SQG_RS10840) or (SQG_RS10830 or SQG_RS05885) or (SQG_RS10835 or SQG_RS05900) or (SQG_RS11640 or SQG_RS15150 or SQG_RS05765 or SQG_RS08675 or SQG_RS10350 or SQG_RS05880 or SQG_RS04385 or SQG_RS10815 or SQG_RS08550 or SQG_RS06890 or SQG_RS13840 or SQG_RS19150 or SQG_RS05570)

73. Glycyl-L-aspartate transport via ABC system (GLYASPabc)
   ATP [cytosol] + Glycyl-L-aspartate [extracellular space] + H2O [cytosol] → ADP [cytosol] + Glycyl-L-aspartate [cytosol] + H+ [cytosol] + phosphate [cytosol]
   Genes: (SQG_RS05895 or SQG_RS10840) or (SQG_RS05885 or SQG_RS10830) or (SQG_RS10835 or SQG_RS05900) or (SQG_RS10350 or SQG_RS05880 or SQG_RS11640 or SQG_RS05765 or SQG_RS15150 or SQG_RS08675 or SQG_RS19150 or SQG_RS05570 or SQG_RS13840 or SQG_RS06890 or SQG_RS08550 or SQG_RS10815 or SQG_RS04385)

74. Glycine betaine transport via ABC system (GLYBabc)
   ATP [cytosol] + glycine betaine [extracellular space] + H2O [cytosol] → ADP [cytosol] + glycine betaine [cytosol] + H+ [cytosol] + phosphate [cytosol]
   Genes: (SQG_RS18760 and SQG_RS18765 and SQG_RS18765) or SQG_RS09720 or SQG_RS09725 or SQG_RS18760

75. Gly-Cys ABC transporter (GLYCYSabc)
   ATP [cytosol] + Gly-Cys [extracellular space] + H2O [cytosol] → ADP [cytosol] + Gly-Cys [cytosol] + H+ [cytosol] + phosphate [cytosol]
   Genes: (SQG_RS10840 or SQG_RS05895) or (SQG_RS10830 or SQG_RS05885) or (SQG_RS05900 or SQG_RS10835) or (SQG_RS05880 or SQG_RS10350 or SQG_RS15150 or SQG_RS05765 or SQG_RS08675 or SQG_RS11640 or SQG_RS08550 or SQG_RS06890 or SQG_RS10815 or SQG_RS04385 or SQG_RS05570 or SQG_RS19150 or SQG_RS13840)

76. Glycerol Transport via Channel (GLYCt)
   Glycerol [cytosol] ⇌ Glycerol [extracellular space]
   Genes: SQG_RS15315 or SQG_RS15775

77. Glycyl-L-glutamine transport via ABC system (GLYGLNabc)
   ATP [cytosol] + Glycyl-L-glutamine [extracellular space] + H2O [cytosol] → ADP [cytosol] + Glycyl-L-glutamine [cytosol] + H+ [cytosol] + phosphate [cytosol]
   Genes: (SQG_RS05895 or SQG_RS10840) or (SQG_RS10830 or SQG_RS05885) or (SQG_RS10835 or SQG_RS05900) or (SQG_RS05765 or SQG_RS15150 or SQG_RS08675 or SQG_RS11640 or SQG_RS05880 or SQG_RS10350 or SQG_RS13840 or SQG_RS05570 or SQG_RS19150 or SQG_RS04385 or SQG_RS10815 or SQG_RS08550 or SQG_RS06890)

78. Glycyl-L-glutamate transport via ABC system (GLYGLUabc)
   ATP [cytosol] + Glycyl-L-glutamate [extracellular space] + H2O [cytosol] → ADP [cytosol] + Glycyl-L-glutamate [cytosol] + H+ [cytosol] + phosphate [cytosol]
   Genes: (SQG_RS05895 or SQG_RS10840) or (SQG_RS10830 or SQG_RS05885) or (SQG_RS10835 or SQG_RS05900) or (SQG_RS08550 or SQG_RS06890 or SQG_RS10815 or SQG_RS04385 or SQG_RS05570 or SQG_RS19150 or SQG_RS13840 or SQG_RS05880 or SQG_RS10350 or SQG_RS05765 or SQG_RS15150 or SQG_RS08675 or SQG_RS11640)

79. Transport of Glycylleucine by the Apical Pept1 Amino Acid Transporters (GLYLEUPEPT1tc)
   Glycylleucine [extracellular space] + H+ [extracellular space] → Glycylleucine [cytosol] + H+ [cytosol]
   Genes: (SQG_RS05895 or SQG_RS10840) or (SQG_RS05885 or SQG_RS10830) or (SQG_RS05900 or SQG_RS10835) or (SQG_RS05880 or SQG_RS10350 or SQG_RS08675 or SQG_RS15150 or SQG_RS05765 or SQG_RS11640 or SQG_RS08550 or SQG_RS06890 or SQG_RS04385 or SQG_RS10815 or SQG_RS05570 or SQG_RS19150 or SQG_RS13840)

80. Glycyl-L-methionine transport via ABC system (GLYMETabc)
   ATP [cytosol] + Glycyl-L-methionine [extracellular space] + H2O [cytosol] → ADP [cytosol] + Glycyl-L-methionine [cytosol] + H+ [cytosol] + phosphate [cytosol]
   Genes: (SQG_RS10840 or SQG_RS05895) or (SQG_RS10830 or SQG_RS05885) or (SQG_RS10835 or SQG_RS05900) or (SQG_RS11640 or SQG_RS15150 or SQG_RS08675 or SQG_RS05765 or SQG_RS10350 or SQG_RS05880 or SQG_RS13840 or SQG_RS19150 or SQG_RS05570 or SQG_RS04385 or SQG_RS10815 or SQG_RS08550 or SQG_RS06890)